Cholesterol metabolism in Escherichia coli 2860050
Subsystem of AGORA2 Escherichia coli 2860050, a genome-scale metabolic model of Escherichia coli 2860050, version 2.01. It holds 5 reactions and 5 genes.

1. Dimethylallyltranstransferase, EC 2.5.1.1
   Dimethylallyl diphosphate + Isopentenyl diphosphate => Geranyl diphosphate + Diphosphate  (cytosol)
   Genes: unknown genes and EC2860050_RS18255 and (EC2860050_RS01930 or WP_000347237.1)
   Rhea 22411; KEGG R01658; MetaNetX MNXR97512

2. Geranyltranstransferase, EC 2.5.1.10
   Geranyl diphosphate + Isopentenyl diphosphate => Farnesyl diphosphate + Diphosphate  (cytosol)
   Genes: (EC2860050_RS18255 and unknown genes and (EC2860050_RS01930 or WP_000347237.1)) or (EC2860050_RS01930 or WP_000347237.1)
   Rhea 19364; KEGG R02003; MetaNetX MNXR99634

3. Farnesyltranstransferase, EC 2.5.1.29
   Farnesyl diphosphate + Isopentenyl diphosphate => 2-trans,6-trans,10-trans-geranylgeranyl diphosphate(3-) + Diphosphate  (cytosol)
   Genes: EC2860050_RS18255
   MetaNetX MNXR55435

4. Farnesyltranstransferase (Trans, Trans, Cis-Geranylgeranyl Diphosphate-Generating), EC 2.5.1.-
   Farnesyl diphosphate + Isopentenyl diphosphate => Diphosphate + trans,trans,cis-Geranylgeranyl diphosphate  (cytosol)
   Genes: EC2860050_RS00845
   MetaNetX MNXR99666

5. Squalene epoxidase (nad[c])
   proton + Nicotinamide adenine dinucleotide - reduced + O2 + squalene => (S)-2,3-epoxysqualene + Water + Nicotinamide adenine dinucleotide  (cytosol)
   Genes: WP_001382954.1
   MetaNetX MNXR4898